Pyruvate metabolism in Escherichia coli KTE78
Subsystem of AGORA2 Escherichia coli KTE78, a genome-scale metabolic model of Escherichia coli KTE78, version 2.01. It holds 33 reactions and 67 genes.

1. L-Citramalyl-CoA hydro-lyase
   (3S)-citramalyl-CoA(5-) <-> H2O + itaconyl-CoA(5-)  (cytosol)
   Genes: A1US_RS01575

2. aldehyde dehydrogenase (aminoacetaldehyde, nad[c]), EC 1.2.1.3
   Aminoacetaldehyde + H2O + NAD+ <-> Glycine + 2 H+ + NADH  (cytosol)
   Genes: WP_001075662.1 or WP_000153502.1 or WP_000115969.1 or WP_000183978.1

3. (R)-Acetoin racemase
   (R)-Acetoin <-> (S)-Acetoin  (cytosol)
   Genes: WP_000816280.1 or A1US_RS03425

4. 2-Oxogluterate synthase, EC 1.2.4.2, 1.8.1.4, 2.3.1.61
   CO2 + NADH + Succinyl-CoA -> 2-Oxoglutarate + CoA + NAD+  (cytosol)
   Genes: A1US_RS16535 or A1US_RS16530

5. alcohol dehydrogenase (glycerol), EC 1.1.1.1
   D-Glyceraldehyde + H+ + NADH <-> Glycerol + NAD+  (cytosol)
   Genes: WP_000645196.1 or WP_000855625.1 or A1US_RS12805 or WP_001589580.1 or A1US_RS02300 or A1US_RS20855 or A1US_RS13840 or A1US_RS18310

6. Lactaldehyde Dehydrogenase, EC 1.2.1.22
   H2O + (S)-lactaldehyde + NAD+ -> 2 H+ + L-lactate + NADH  (cytosol)
   Genes: A1US_RS02305 or A1US_RS13140

7. S lactate acetaldehyde lyase formate forming
   L-lactate -> Acetaldehyde + Formate  (cytosol)
   Genes: A1US_RS20145

8. acetaldehyde dehydrogenase (acetylating), EC 1.2.1.10
   Acetaldehyde + CoA + NAD+ <-> Acetyl-CoA + H+ + NADH  (cytosol)
   Genes: A1US_RS13840 or A1US_RS08075 or WP_001577821.1

9. Acetyl-CoA:carbon-dioxide ligase (ADP-forming), EC 6.4.1.2
   Acetyl-CoA + Carboxybiotin-carboxyl-carrier protein -> Holocarboxylase (biotin covalent bound to Lys residue of apoC) + Malonyl-CoA  (cytosol)
   Genes: A1US_RS19135 and A1US_RS08650

10. Pyruvate-flavodoxin oxidoreductase (EC 1.2.7.-), EC 1.2.7.1
   Acetyl-CoA + CO2 + Reduced ferredoxin <-> CoA + Oxidized ferredoxin + H+ + Pyruvate  (cytosol)
   Genes: A1US_RS13320

11. 2-aceto-2-hydroxybutanoate synthase, EC 2.2.1.6
   2-Oxobutanoate + H+ + Pyruvate -> (S)-2-Aceto-2-hydroxybutanoate + CO2  (cytosol)
   Genes: WP_001387298.1 or WP_001315617.1

12. 4-hydroxy-2-oxohexanoate pyruvate-lyase (propanal-forming)
   Propanal + Pyruvate <-> 4-Hydroxy-2-oxohexanoate  (cytosol)
   Genes: WP_001013499.1 or A1US_RS18180

13. D-Lactate Dehydrogenase, EC 1.1.1.28
   D-lactate + NAD+ <-> H+ + NADH + Pyruvate  (cytosol)
   Genes: (A1US_RS13305 or WP_001590347.1 or A1US_RS09595) or (A1US_RS09595 or A1US_RS13305 or WP_001590347.1)

14. pyruvate formate lyase, EC 2.3.1.54
   CoA + Pyruvate -> Acetyl-CoA + Formate  (cytosol)
   Genes: (A1US_RS04585 or A1US_RS00300 or A1US_RS16005) or (A1US_RS00295 or A1US_RS16000 or A1US_RS15605)

15. phosphotransacetylase, EC 2.3.1.8
   Acetyl-CoA + phosphate <-> Acetyl phosphate + CoA  (cytosol)
   Genes: WP_000086733.1 or A1US_RS08745

16. acetate kinase, EC 2.7.2.1
   Acetate + ATP <-> Acetyl phosphate + ADP  (cytosol)
   Genes: (WP_000095707.1 or A1US_RS04580 or A1US_RS08750) or A1US_RS04580

17. acylphosphatase (2), EC 3.6.1.7
   Acetyl phosphate + H2O -> Acetate + H+ + phosphate  (cytosol)
   Genes: A1US_RS15315

18. Pyrophosphate:acetate phosphotransferase
   Acetate + Diphosphate -> Acetyl phosphate + phosphate  (cytosol)
   Genes: WP_000855404.1 or WP_001577806.1 or A1US_RS18345 or A1US_RS17370

19. Formate-hydrogen lyase, EC 1.2.1.2, 1.12.1.2
   Formate + H+ -> CO2 + Hydrogen  (cytosol)

20. pyruvate oxidase, EC 1.2.2.2
   H2O + Pyruvate + Ubiquinone-8 -> Acetate + CO2 + Ubiquinol-8  (cytosol)
   Genes: A1US_RS15750

21. L-Lactate dehydrogenase, irreversible
   2 Ferricytochrome c + L-lactate -> 2 Ferrocytochrome C + 2 H+ + Pyruvate  (cytosol)
   Genes: A1US_RS02200

22. L-Lactate dehydrogenase (ubiquinone), EC 1.1.2.3
   L-lactate + Ubiquinone-8 -> Pyruvate + Ubiquinol-8  (cytosol)
   Genes: A1US_RS02200

23. L-Lactate dehydrogenase (menaquinone), EC 1.1.2.3
   L-lactate + Menaquinone 8 -> Menaquinol 8 + Pyruvate  (cytosol)
   Genes: A1US_RS02200

24. Lactaldehyde reductase (glycolaldehyde)
   glycolaldehyde + H+ + NADH <-> 1,2-Ethanediol + NAD+  (cytosol)
   Genes: WP_000013588.1 or A1US_RS06525

25. Malic Enzyme (NADP), EC 1.1.1.40
   L-malate + NADP+ -> CO2 + NADPH + Pyruvate  (cytosol)
   Genes: A1US_RS08035 or WP_000342645.1

26. Dihydroxyacetone phosphotransferase, EC 2.7.1.121
   glycerone + Phosphoenolpyruvate -> Dihydroxyacetone phosphate + Pyruvate  (cytosol)
   Genes: A1US_RS14035 or A1US_RS14035 or A1US_RS14035 or A1US_RS14030 or A1US_RS14035 or A1US_RS14025

27. Methylglyoxal Synthase, EC 4.2.3.3
   Dihydroxyacetone phosphate -> methylglyoxal + phosphate  (cytosol)
   Genes: A1US_RS15340 or WP_000424181.1

28. Lactoylglutathione Lyase, EC 4.4.1.5
   Reduced glutathione + methylglyoxal -> (R)-S-lactoylglutathionate(1-)  (cytosol)
   Genes: A1US_RS12040 or WP_001237796.1

29. Hydroxyacylglutathione Hydrolase, EC 3.1.2.6
   H2O + (R)-S-lactoylglutathionate(1-) -> Reduced glutathione + H+ + D-lactate  (cytosol)
   Genes: WP_001589720.1 or A1US_RS18995

30. D-Lactate dehydrogenase irreversible, EC 1.1.2.4, 1.1.2.5
   2 Ferricytochrome c + D-lactate -> 2 Ferrocytochrome C + 2 H+ + Pyruvate  (cytosol)
   Genes: WP_001590347.1 or A1US_RS13305 or A1US_RS09595

31. D-lactate dehydrogenase, EC 1.1.2.4
   D-lactate + Ubiquinone-8 -> Pyruvate + Ubiquinol-8  (cytosol)
   Genes: A1US_RS13305 or WP_001590347.1 or A1US_RS09595

32. phosphoenolpyruvate carboxylase, EC 4.1.1.31
   CO2 + H2O + Phosphoenolpyruvate -> H+ + Oxaloacetate + phosphate  (cytosol)
   Genes: WP_001005578.1 or A1US_RS00275

33. Pyrophosphate:oxaloacetate carboxy-lyase (transphosphorylating)
   Oxaloacetate + Diphosphate -> CO2 + Phosphoenolpyruvate + phosphate  (cytosol)
   Genes: WP_000122080.1 or A1US_RS05885

Genes: A1US_RS01575, WP_001075662.1, WP_000153502.1, WP_000115969.1, WP_000183978.1, A1US_RS13840, A1US_RS08075, WP_001577821.1, A1US_RS19135, A1US_RS08650, WP_001387298.1, WP_001315617.1, WP_000095707.1, A1US_RS04580, A1US_RS08750, WP_000816280.1, A1US_RS03425, A1US_RS15315, A1US_RS16535, A1US_RS16530, WP_000645196.1, WP_000855625.1, A1US_RS12805, WP_001589580.1, A1US_RS02300, A1US_RS20855, A1US_RS18310, A1US_RS14035, A1US_RS14030, A1US_RS14025, WP_001590347.1, A1US_RS13305, A1US_RS09595, WP_001589720.1, A1US_RS18995, WP_001013499.1, A1US_RS18180, A1US_RS20145, A1US_RS02305, A1US_RS13140, WP_000013588.1, A1US_RS06525, A1US_RS12040, WP_001237796.1, A1US_RS02200, A1US_RS08035, WP_000342645.1, A1US_RS15340, WP_000424181.1, A1US_RS04585, A1US_RS00300, A1US_RS16005, A1US_RS00295, A1US_RS16000, A1US_RS15605, A1US_RS13320, A1US_RS15750, WP_001005578.1, A1US_RS00275, WP_000855404.1, WP_001577806.1, A1US_RS18345, A1US_RS17370, WP_000122080.1, A1US_RS05885, WP_000086733.1, A1US_RS08745